Organism: Homo sapiens
Category: Metabolite Pathway / Metabolic

## Description
A triglyceride (TG, triacylglycerol, TAG, or triacylglyceride) is an ester derived from glycerol and three fatty acids. Triglycerides are the main constituents of body fat in humans and other animals, as well as vegetable fat. They are also present in the blood to enable the bidirectional transference of adipose fat and blood glucose from the liver, and are a major component of human skin oils. (Wikipedia) De novo biosynthesis of triglycerides is also known as the phosphatidic acid pathway, and it is mainly associated with the liver and adipose tissue. All membrane-localized enzymes are coloured dark green in the image. First, dihydroxyacetone phosphate (or glycerone phosphate) from glycolysis is used by the cytosolic enzyme glycerol-3-phosphate dehydrogenase [NAD(+)] to synthesize sn-glycerol 3-phosphate. Second, the mitochondrial outer membrane enzyme glycerol-3-phosphate acyltransferase esterifies an acyl-group to the sn-1 position of sn-glycerol 3-phosphate to form 1-acyl-sn-glycerol 3-phosphate (lysophosphatidic acid or LPA). The next three steps are localized to the endoplasmic reticulum membrane. The enzyme 1-acyl-sn-glycerol-3-phosphate acyltransferase converts LPA into phosphatidic acid (1,2-diacyl-sn-glycerol 3-phosphate) by esterifying an acyl-group to the sn-2 position of the glycerol backbone. Next, magnesium-dependent phosphatidate phosphatase catalyzes the conversion of phosphatidic acid into diacylglycerol. Last, the enzyme diacylglycerol O-acyltransferase synthesizes triacylglycerol from diacylglycerol and a fatty acyl-CoA.

## Steps
1. NADH + Dihydroxyacetone phosphate + Hydrogen Ion => NAD + Glycerol 3-phosphate; enzyme: Glycerol-3-phosphate dehydrogenase [NAD(+)], cytoplasmic (GPD1)
2. Tetradecanoyl-CoA + Glycerol 3-phosphate => Coenzyme A + LPA(14:0/0:0); enzyme: Glycerol-3-phosphate acyltransferase 1, mitochondrial (GPAM)
3. Nervonoyl-CoA + LPA(14:0/0:0) => Coenzyme A + PA(14:0/24:1(15Z)); enzyme: 1-acyl-sn-glycerol-3-phosphate acyltransferase alpha (AGPAT1)
4. PA(14:0/24:1(15Z)) + Water => DG(14:0/24:1(15Z)/0:0) + Phosphate; enzyme: Phosphatidate phosphatase LPIN1 (LPIN1)
5. DG(14:0/24:1(15Z)/0:0) + Dihomo-gamma-Linolenoyl-CoA => Coenzyme A + TG(14:0/24:1(15Z)/20:3(8Z,11Z,14Z)); enzyme: Diacylglycerol O-acyltransferase 1 (DGAT1)

## Linked pathways
Glycolysis via Dihydroxyacetone phosphate

## Proteins
Glycerol-3-phosphate acyltransferase 1, mitochondrial (GPAM, Q9HCL2); Glycerol-3-phosphate dehydrogenase [NAD(+)], cytoplasmic (GPD1, P21695); 1-acyl-sn-glycerol-3-phosphate acyltransferase alpha (AGPAT1, Q99943); Diacylglycerol O-acyltransferase 1 (DGAT1, O75907); Phosphatidate phosphatase LPIN1 (LPIN1, Q14693)

## Metabolites
Coenzyme A; DG(14:0/24:1(15Z)/0:0); Dihomo-gamma-Linolenoyl-CoA; Dihydroxyacetone phosphate; Glycerol 3-phosphate; Hydrogen Ion; LPA(14:0/0:0); NAD; NADH; Nervonoyl-CoA; PA(14:0/24:1(15Z)); Phosphate; TG(14:0/24:1(15Z)/20:3(8Z,11Z,14Z)); Tetradecanoyl-CoA; Water

## References
PMID 18238778, PMID 21873652, PMID 16214399, PMID 8944226, PMID 24549054, PMID 7772607, PMID 14702039, PMID 17974005

Pathway: De Novo Triacylglycerol Biosynthesis TG(14:0/24:1(15Z)/20:3(8Z,11Z,14Z)) (SMP0032522, PW033422)